One subsystem of SRR9220282.asm1 (Gibbons-Lab/2021_microbiome_course_data), a genome-scale metabolic model of an organism or community that the file does not name: 3 reactions and 1 gene.
The model file names no subsystems; reactions are grouped by the subsystem or pathway that their identifiers have in BiGG, VMH, KEGG or MetaCyc, so a group may be only a fragment of its pathway.

1. Fatty acid  CoA ligase  hexadecanoate, EC 6.2.1.3
   ATP + CoA + Hexadecanoate (n-C16:0) → AMP + Palmitoyl-CoA (n-C16:0CoA) + Diphosphate  (cytosol)
   Genes: k141_18_24

2. Fatty acid  CoA ligase  hexadecenoate
   ATP + CoA + Hexadecenoate (n-C16:1) → AMP + Hexadecenoyl-CoA (n-C16:1CoA) + Diphosphate  (cytosol)
   Genes: k141_18_24

3. Fatty acid  CoA ligase  octadecenoate
   ATP + CoA + Octadecenoate (n-C18:1) → AMP + Octadecenoyl-CoA (n-C18:1CoA) + Diphosphate  (cytosol)
   Genes: k141_18_24

Subsystem: Fatty acid activation